Pathway: Monobactam biosynthesis - Acinetobacter sp. ESL0695
KEGG pathway aces00261
Organism: Acinetobacter sp. ESL0695
Derived from the reference map by orthology, which does not show that the pathway is active here.
Only part of this genome's gene assignments is listed here.
Class: Metabolism > Biosynthesis of other secondary metabolites

Reactions
* L-Aspartate => 4-Phospho-L-aspartate. ATP + L-Aspartate <=> ADP + 4-Phospho-L-aspartate (R00480, EC 2.7.2.4). Catalysed by aspartate kinase: OZX61_04510.
* Sulfate => Adenylyl sulfate. ATP + Sulfate <=> Diphosphate + Adenylyl sulfate (R00529, EC 2.7.7.4). Catalysed by sulfate adenylyltransferase subunit 2: cysD (OZX61_06685).
* (2S,4S)-4-Hydroxy-2,3,4,5-tetrahydrodipicolinate => 2,3,4,5-Tetrahydrodipicolinate. 2,3,4,5-Tetrahydrodipicolinate + NAD+ + H2O <=> (2S,4S)-4-Hydroxy-2,3,4,5-tetrahydrodipicolinate + NADH + H+ (R04198, EC 1.17.1.8). Catalysed by 4-hydroxy-tetrahydrodipicolinate reductase: dapB (OZX61_00265).
* (2S,4S)-4-Hydroxy-2,3,4,5-tetrahydrodipicolinate => 2,3,4,5-Tetrahydrodipicolinate. 2,3,4,5-Tetrahydrodipicolinate + NADP+ + H2O <=> (2S,4S)-4-Hydroxy-2,3,4,5-tetrahydrodipicolinate + NADPH + H+ (R04199, EC 1.17.1.8). Catalysed by 4-hydroxy-tetrahydrodipicolinate reductase: dapB.
